Metabolic pathways - Alteromonas sp. OM2203 (part 2 of 5)
KEGG pathway altz01100
Organism: Alteromonas sp. OM2203 (Prokaryotes > Bacteria > other Gammaproteobacteria > Alteromonas)
Derived from the reference map by orthology, which does not show that the pathway is active here.
Only part of this genome's gene assignments is listed here.

[Histidine degradation, histidine => N-formiminoglutamate => glutamate (module M00045, complete in this genome)]
1) L-Histidine <=> Urocanate. L-Histidine <=> Urocanate + Ammonia (R01168, EC 4.3.1.3). Catalysed by histidine ammonia-lyase: hutH (ACM0P2_04305).
2) Urocanate <=> 4-Imidazolone-5-propanoate. 4-Imidazolone-5-propanoate <=> Urocanate + H2O (R02914, EC 4.2.1.49). Catalysed by urocanate hydratase: hutU (ACM0P2_04300).
3) 4-Imidazolone-5-propanoate <=> N-Formimino-L-glutamate. 4-Imidazolone-5-propanoate + H2O <=> N-Formimino-L-glutamate (R02288, EC 3.5.2.7). Catalysed by imidazolonepropionase: hutI (ACM0P2_04290).
4) N-Formimino-L-glutamate <=> N-Formyl-L-glutamate. Reaction R02286.
5) N-Formyl-L-glutamate <=> L-Glutamate. Reaction R00525.
  Alternative to steps 4-5: N-Formimino-L-glutamate <=> L-Glutamate. N-Formimino-L-glutamate + H2O <=> L-Glutamate + Formamide (R02285, EC 3.5.3.8). Catalysed by formiminoglutamase: hutG (ACM0P2_04285).

[Citrate cycle, first carbon oxidation, oxaloacetate => 2-oxoglutarate (module M00010, complete in this genome)]
1) Oxaloacetate + Acetyl-CoA <=> Citrate. Citrate + CoA <=> Acetyl-CoA + H2O + Oxaloacetate (R00351, EC 2.3.3.5). Catalysed by 2-methylcitrate synthase: prpC.
2) Citrate <=> Isocitrate. Citrate <=> cis-Aconitate + H2O (R01325, EC 4.2.1.3). Catalysed by aconitate hydratase A / 2-methylisocitrate dehydratase: acnA. Then: Isocitrate <=> cis-Aconitate + H2O (R01900, EC 4.2.1.3). Catalysed by aconitate hydratase A / 2-methylisocitrate dehydratase: acnA. Alternatively: Citrate <=> Isocitrate (R01324, EC 4.2.1.3). Catalysed by aconitate hydratase A / 2-methylisocitrate dehydratase: acnA.
3) Isocitrate <=> 2-Oxoglutarate. Reaction R01899 then R00268 or R00267 or R00709.

[Citrate cycle, second carbon oxidation, 2-oxoglutarate => oxaloacetate (module M00011, complete in this genome)]
1) 2-Oxoglutarate + Enzyme N6-(lipoyl)lysine => [Dihydrolipoyllysine-residue succinyltransferase] S-succinyldihydrolipoyllysine. Reaction R00621 then R03316 or R01700.
2) [Dihydrolipoyllysine-residue succinyltransferase] S-succinyldihydrolipoyllysine => Succinyl-CoA + Enzyme N6-(dihydrolipoyl)lysine. Succinyl-CoA + Enzyme N6-(dihydrolipoyl)lysine <=> CoA + [Dihydrolipoyllysine-residue succinyltransferase] S-succinyldihydrolipoyllysine (R02570, EC 2.3.1.61). Catalysed by 2-oxoglutarate dehydrogenase E2 component (dihydrolipoamide succinyltransferase): odhB (ACM0P2_10060).
3) Enzyme N6-(dihydrolipoyl)lysine <=> Enzyme N6-(lipoyl)lysine. Enzyme N6-(dihydrolipoyl)lysine + NAD+ <=> Enzyme N6-(lipoyl)lysine + NADH + H+ (R07618, EC 1.8.1.4). Catalysed by dihydrolipoyl dehydrogenase: lpdA (ACM0P2_14720).
4) Succinyl-CoA <=> Succinate. ATP + Succinate + CoA <=> ADP + Orthophosphate + Succinyl-CoA (R00405, EC 6.2.1.5). Catalysed by succinyl-CoA synthetase alpha subunit: sucD (ACM0P2_10070); succinyl-CoA synthetase beta subunit: sucC (ACM0P2_10065).
5) Succinate <=> Fumarate. Reaction R02164 (sdhA, sdhD), as in step 6 of module M00982.
6) Fumarate <=> (S)-Malate. Reaction R01082.
7) (S)-Malate <=> Oxaloacetate. Reaction R00342 (mdh), as in step 8 of module M00982.

[Pentose phosphate pathway, non-oxidative phase, fructose-6P => ribose-5P (module M00007, complete in this genome)]
1) D-Fructose 6-phosphate + D-Glyceraldehyde 3-phosphate <=> D-Erythrose 4-phosphate + D-Xylulose 5-phosphate (R01067, EC 2.2.1.1). Catalysed by transketolase: tkt (ACM0P2_04100).
2) D-Erythrose 4-phosphate + D-Fructose 6-phosphate <=> Sedoheptulose 7-phosphate + D-Glyceraldehyde 3-phosphate. Sedoheptulose 7-phosphate + D-Glyceraldehyde 3-phosphate <=> D-Erythrose 4-phosphate + D-Fructose 6-phosphate (R08575, EC 2.2.1.2). Catalysed by transaldolase: tal (ACM0P2_15120).
3) Sedoheptulose 7-phosphate + D-Glyceraldehyde 3-phosphate <=> D-Ribose 5-phosphate + D-Xylulose 5-phosphate (R01641, EC 2.2.1.1). Catalysed by transketolase: tkt.
4) D-Xylulose 5-phosphate <=> D-Ribulose 5-phosphate. Reaction R01529.
5) D-Ribulose 5-phosphate <=> D-Ribose 5-phosphate. D-Ribose 5-phosphate <=> D-Ribulose 5-phosphate (R01056, EC 5.3.1.6). Catalysed by ribose 5-phosphate isomerase A: rpiA (ACM0P2_14670).

[Leucine biosynthesis, 2-oxoisovalerate => 2-oxoisocaproate (module M00432, complete in this genome)]
1) 3-Methyl-2-oxobutanoic acid + Acetyl-CoA <=> alpha-Isopropylmalate. alpha-Isopropylmalate + CoA <=> Acetyl-CoA + 3-Methyl-2-oxobutanoic acid + H2O (R01213, EC 2.3.3.13). Catalysed by 2-isopropylmalate synthase: leuA (ACM0P2_04540).
2) alpha-Isopropylmalate => (2R,3S)-3-Isopropylmalate. alpha-Isopropylmalate <=> 2-Isopropylmaleate + H2O (R03968, EC 4.2.1.33). Catalysed by 3-isopropylmalate/(R)-2-methylmalate dehydratase large subunit: leuC (ACM0P2_04530); 3-isopropylmalate/(R)-2-methylmalate dehydratase small subunit: leuD (ACM0P2_04525). Then: (2R,3S)-3-Isopropylmalate <=> 2-Isopropylmaleate + H2O (R04001, EC 4.2.1.33). Catalysed by 3-isopropylmalate/(R)-2-methylmalate dehydratase large subunit: leuC; 3-isopropylmalate/(R)-2-methylmalate dehydratase small subunit: leuD.
3) (2R,3S)-3-Isopropylmalate <=> 4-Methyl-2-oxopentanoate. (2R,3S)-3-Isopropylmalate + NAD+ <=> (2S)-2-Isopropyl-3-oxosuccinate + NADH + H+ (R04426, EC 1.1.1.85). Catalysed by 3-isopropylmalate dehydrogenase: leuB (ACM0P2_04535). Then: 4-Methyl-2-oxopentanoate + CO2 <=> (2S)-2-Isopropyl-3-oxosuccinate (R01652). Non-enzymatic.

[Glycogen biosynthesis, glucose-1P => glycogen/starch (module M00854, complete in this genome)]
1) D-Glucose 1-phosphate <=> UDP-glucose. UTP + D-Glucose 1-phosphate <=> Diphosphate + UDP-glucose (R00289, EC 2.7.7.9). Catalysed by UTP--glucose-1-phosphate uridylyltransferase: galU (ACM0P2_04700).
2) UDP-glucose <=> Amylose. Reaction R00292.
3) From the substrate of step 1: D-Glucose 1-phosphate <=> ADP-glucose. ATP + D-Glucose 1-phosphate <=> Diphosphate + ADP-glucose (R00948, EC 2.7.7.27). Catalysed by glucose-1-phosphate adenylyltransferase: glgC (ACM0P2_08325).
4) ADP-glucose <=> Amylose. ADP-glucose + Amylose <=> ADP + Amylose (R02421, EC 2.4.1.21). Catalysed by starch synthase: glgA (ACM0P2_01345).
5) Amylose <=> Starch (R02110, EC 2.4.1.18). Catalysed by 1,4-alpha-glucan branching enzyme: glgB (ACM0P2_12060).

[Lipoic acid biosynthesis, plants and bacteria, octanoyl-ACP => dihydrolipoyl-E2/H (module M00881, complete in this genome)]
1) Octanoyl-[acp] <=> [Lipoyl-carrier protein E2]-N6-octanoyl-L-lysine. Octanoyl-[acp] + Lipoyl-carrier protein E2 <=> [Lipoyl-carrier protein E2]-N6-octanoyl-L-lysine + Acyl-carrier protein (R12427, EC 2.3.1.181). Catalysed by lipoyl(octanoyl) transferase: lipB (ACM0P2_09295).
2) [Lipoyl-carrier protein E2]-N6-octanoyl-L-lysine <=> Enzyme N6-(dihydrolipoyl)lysine. [Lipoyl-carrier protein E2]-N6-octanoyl-L-lysine + [Fe-S] cluster scaffold protein carrying a [4Fe-4S]2+ cluster + 2 S-Adenosyl-L-methionine + 2 Reduced [2Fe-2S] ferredoxin + 8 H+ <=> Enzyme N6-(dihydrolipoyl)lysine + [Fe-S] cluster scaffold protein + 2 Hydrogen sulfide + 4 Fe2+ + 2 L-Methionine + 2 5'-Deoxyadenosine + 2 Oxidized [2Fe-2S] ferredoxin (R12423, EC 2.8.1.8). Catalysed by lipoyl synthase: lipA (ACM0P2_09290).
3) From the substrate of step 1: Octanoyl-[acp] <=> [Glycine cleavage system H]-N6-octanoyl-L-lysine. Octanoyl-[acp] + Glycine cleavage system H <=> [Glycine cleavage system H]-N6-octanoyl-L-lysine + Acyl-carrier protein (R12428, EC 2.3.1.181). Catalysed by lipoyl(octanoyl) transferase: lipB.
4) [Glycine cleavage system H]-N6-octanoyl-L-lysine <=> Dihydrolipoylprotein. [Glycine cleavage system H]-N6-octanoyl-L-lysine + [Fe-S] cluster scaffold protein carrying a [4Fe-4S]2+ cluster + 2 S-Adenosyl-L-methionine + 2 Reduced [2Fe-2S] ferredoxin + 8 H+ <=> Dihydrolipoylprotein + [Fe-S] cluster scaffold protein + 2 Hydrogen sulfide + 4 Fe2+ + 2 L-Methionine + 2 5'-Deoxyadenosine + 2 Oxidized [2Fe-2S] ferredoxin (R12424, EC 2.8.1.8). Catalysed by lipoyl synthase: lipA.

[UDP-MurNAc biosynthesis, Fru-6P => UDP-MurNAc (module M00995, complete in this genome)]
1) D-Fructose 6-phosphate <=> D-Glucosamine 6-phosphate. L-Glutamine + D-Fructose 6-phosphate <=> L-Glutamate + D-Glucosamine 6-phosphate (R00768, EC 2.6.1.16). Catalysed by glutamine---fructose-6-phosphate transaminase (isomerizing): glmS (ACM0P2_18885).
2) D-Glucosamine 6-phosphate <=> alpha-D-Glucosamine 1-phosphate. Reaction R02060.
3) alpha-D-Glucosamine 1-phosphate <=> N-Acetyl-alpha-D-glucosamine 1-phosphate. Acetyl-CoA + alpha-D-Glucosamine 1-phosphate <=> CoA + N-Acetyl-alpha-D-glucosamine 1-phosphate (R05332, EC 2.3.1.157). Catalysed by bifunctional UDP-N-acetylglucosamine pyrophosphorylase / glucosamine-1-phosphate N-acetyltransferase: glmU (ACM0P2_18900).
4) N-Acetyl-alpha-D-glucosamine 1-phosphate <=> UDP-N-acetyl-alpha-D-glucosamine. UTP + N-Acetyl-alpha-D-glucosamine 1-phosphate <=> Diphosphate + UDP-N-acetyl-alpha-D-glucosamine (R00416, EC 2.7.7.23). Catalysed by bifunctional UDP-N-acetylglucosamine pyrophosphorylase / glucosamine-1-phosphate N-acetyltransferase: glmU.
5) UDP-N-acetyl-alpha-D-glucosamine <=> UDP-N-acetyl-3-(1-carboxyvinyl)-D-glucosamine. Phosphoenolpyruvate + UDP-N-acetyl-alpha-D-glucosamine <=> UDP-N-acetyl-3-(1-carboxyvinyl)-D-glucosamine + Orthophosphate (R00660, EC 2.5.1.7). Catalysed by UDP-N-acetylglucosamine 1-carboxyvinyltransferase: murA (ACM0P2_03650).
6) UDP-N-acetyl-3-(1-carboxyvinyl)-D-glucosamine <=> UDP-N-acetylmuramate. Reaction R03191 or R03192.

[CMP-KDO biosynthesis, ribulose-5P => CMP-KDO (module M00063, complete in this genome)]
1) D-Ribulose 5-phosphate <=> D-Arabinose 5-phosphate. Reaction R01530.
2) D-Arabinose 5-phosphate <=> 3-Deoxy-D-manno-octulosonate 8-phosphate. 3-Deoxy-D-manno-octulosonate 8-phosphate + Orthophosphate <=> Phosphoenolpyruvate + D-Arabinose 5-phosphate + H2O (R03254, EC 2.5.1.55). Catalysed by 2-dehydro-3-deoxyphosphooctonate aldolase (KDO 8-P synthase): kdsA (ACM0P2_07660).
3) 3-Deoxy-D-manno-octulosonate 8-phosphate <=> 3-Deoxy-D-manno-octulosonate. 3-Deoxy-D-manno-octulosonate 8-phosphate + H2O <=> 3-Deoxy-D-manno-octulosonate + Orthophosphate (R03350, EC 3.1.3.45). Catalysed by 3-deoxy-D-manno-octulosonate 8-phosphate phosphatase (KDO 8-P phosphatase): kdsC (ACM0P2_03605).
4) 3-Deoxy-D-manno-octulosonate <=> CMP-3-deoxy-D-manno-octulosonate. CTP + 3-Deoxy-D-manno-octulosonate <=> Diphosphate + CMP-3-deoxy-D-manno-octulosonate (R03351, EC 2.7.7.38). Catalysed by 3-deoxy-manno-octulosonate cytidylyltransferase (CMP-KDO synthetase): kdsB (ACM0P2_09975).

[Biotin biosynthesis, pimeloyl-ACP/CoA => biotin (module M00123, complete in this genome)]
1) Pimeloyl-[acyl-carrier protein] <=> 8-Amino-7-oxononanoate. Reaction R10124.
2) New starting compound: Pimeloyl-CoA <=> 8-Amino-7-oxononanoate. Reaction R03210.
3) 8-Amino-7-oxononanoate <=> 7,8-Diaminononanoate. S-Adenosyl-L-methionine + 8-Amino-7-oxononanoate <=> S-Adenosyl-4-methylthio-2-oxobutanoate + 7,8-Diaminononanoate (R03231, EC 2.6.1.62). Catalysed by adenosylmethionine---8-amino-7-oxononanoate aminotransferase: bioA (ACM0P2_06945).
4) 7,8-Diaminononanoate <=> Dethiobiotin. ATP + 7,8-Diaminononanoate + CO2 <=> ADP + Orthophosphate + Dethiobiotin (R03182, EC 6.3.3.3). Catalysed by dethiobiotin synthetase: bioD (ACM0P2_06965).
5) Dethiobiotin <=> Biotin. Dethiobiotin + Sulfur donor + 2 S-Adenosyl-L-methionine + 2 e- + 2 H+ <=> Biotin + 2 L-Methionine + 2 5'-Deoxyadenosine (R01078, EC 2.8.1.6). Catalysed by biotin synthase: bioB (ACM0P2_06950).

[Assimilatory sulfate reduction, sulfate => H2S (module M00176, complete in this genome)]
1) Sulfate <=> Adenylyl sulfate. ATP + Sulfate <=> Diphosphate + Adenylyl sulfate (R00529, EC 2.7.7.4). Catalysed by sulfate adenylyltransferase subunit 1: cysN (ACM0P2_06400); sulfate adenylyltransferase subunit 2: cysD (ACM0P2_06415).
2) Adenylyl sulfate <=> 3'-Phosphoadenylyl sulfate. ATP + Adenylyl sulfate <=> ADP + 3'-Phosphoadenylyl sulfate (R00509, EC 2.7.1.25). Catalysed by adenylylsulfate kinase: ACM0P2_05175.
3) 3'-Phosphoadenylyl sulfate <=> Sulfite. Reaction R02021.
4) Sulfite <=> Hydrogen sulfide. Hydrogen sulfide + 3 NADP+ + 3 H2O <=> Sulfite + 3 NADPH + 3 H+ (R00858, EC 1.8.1.2). Catalysed by sulfite reductase (NADPH) hemoprotein beta-component: cysI (ACM0P2_16250).

[Betaine biosynthesis, choline => betaine (module M00555, complete in this genome)]
1) Choline <=> Betaine aldehyde. Choline + Acceptor <=> Betaine aldehyde + Reduced acceptor (R01025, EC 1.1.99.1). Catalysed by choline dehydrogenase: betA (ACM0P2_14255).
2) Betaine aldehyde <=> Betaine. Betaine aldehyde + NAD+ + H2O <=> Betaine + NADH + 2 H+ (R02565, EC 1.2.1.8). Catalysed by betaine-aldehyde dehydrogenase: betB (ACM0P2_14250). Alternatively: Betaine aldehyde + NADP+ + H2O <=> Betaine + NADPH + 2 H+ (R02566, EC 1.2.1.8). Catalysed by betaine-aldehyde dehydrogenase: betB.

[Adenine ribonucleotide biosynthesis, IMP => ADP,ATP (module M00049, complete in this genome)]
1) IMP <=> N6-(1,2-Dicarboxyethyl)-AMP. Reaction R01135.
2) N6-(1,2-Dicarboxyethyl)-AMP <=> AMP. N6-(1,2-Dicarboxyethyl)-AMP <=> Fumarate + AMP (R01083, EC 4.3.2.2). Catalysed by adenylosuccinate lyase: purB.
3) AMP => ADP. Reaction R00127 or R00333.
4) ADP <=> ATP. ATP + NDP <=> ADP + Nucleoside triphosphate (R00331, EC 2.7.4.6). Catalysed by nucleoside-diphosphate kinase: ndk (ACM0P2_13635).

[Glutathione biosynthesis, glutamate => glutathione (module M00118, complete in this genome)]
1) L-Glutamate <=> gamma-L-Glutamyl-L-cysteine. ATP + L-Glutamate + L-Cysteine <=> ADP + Orthophosphate + gamma-L-Glutamyl-L-cysteine (R00894, EC 6.3.2.2). Catalysed by glutamate---cysteine ligase: gshA (ACM0P2_05880).
2) gamma-L-Glutamyl-L-cysteine <=> Glutathione. ATP + gamma-L-Glutamyl-L-cysteine + Glycine <=> ADP + Orthophosphate + Glutathione (R00497, EC 6.3.2.3). Catalysed by glutathione synthase: gshB (ACM0P2_14990).

[Galactose degradation, Leloir pathway, galactose => alpha-D-glucose-1P (module M00632, complete in this genome)]
1) D-Galactose <=> alpha-D-Galactose. Reaction R10619.
2) alpha-D-Galactose <=> alpha-D-Galactose 1-phosphate. ATP + alpha-D-Galactose <=> ADP + alpha-D-Galactose 1-phosphate (R01092, EC 2.7.1.6). Catalysed by galactokinase: galK (ACM0P2_01110).
3) alpha-D-Galactose 1-phosphate + UDP-glucose <=> UDP-alpha-D-galactose + D-Glucose 1-phosphate. Reaction R00955.
4) UDP-alpha-D-galactose <=> UDP-glucose. UDP-glucose <=> UDP-alpha-D-galactose (R00291, EC 5.1.3.2). Catalysed by UDP-glucose 4-epimerase: galE (ACM0P2_04645).

[Glycogen degradation, glycogen => glucose-6P (module M00855, complete in this genome)]
1) Starch <=> D-Glucose 1-phosphate. Starch + Orthophosphate <=> Amylose + D-Glucose 1-phosphate (R02111, EC 2.4.1.1). Catalysed by 4-alpha-glucanotransferase: malQ (ACM0P2_12065).
2) D-Glucose 1-phosphate <=> D-Glucose 6-phosphate (R08639, EC 5.4.2.2). Catalysed by phosphoglucomutase: pgm (ACM0P2_07730).

[dTDP-L-Rha biosynthesis, Glc-1P => dTDP-L-Rha (module M00793, complete in this genome)]
1) D-Glucose 1-phosphate <=> dTDP-glucose. Reaction R02328.
2) dTDP-glucose <=> dTDP-4-oxo-6-deoxy-D-glucose. dTDP-glucose <=> dTDP-4-oxo-6-deoxy-D-glucose + H2O (R06513, EC 4.2.1.46). Catalysed by dTDP-glucose 4,6-dehydratase: rfbB (ACM0P2_17155).
3) dTDP-4-oxo-6-deoxy-D-glucose <=> dTDP-4-dehydro-beta-L-rhamnose. Reaction R06514.
4) dTDP-4-dehydro-beta-L-rhamnose <=> dTDP-L-rhamnose. dTDP-L-rhamnose + NADP+ <=> dTDP-4-dehydro-beta-L-rhamnose + NADPH + H+ (R02777, EC 1.1.1.133). Catalysed by dTDP-4-dehydrorhamnose reductase: rfbD (ACM0P2_17160).

[Proline degradation, proline => glutamate (module M00970, complete in this genome)]
1) L-Proline <=> (S)-1-Pyrroline-5-carboxylate. L-Proline + Quinone <=> (S)-1-Pyrroline-5-carboxylate + Hydroquinone (R01253, EC 1.5.5.2). Catalysed by RHH-type transcriptional regulator, proline utilization regulon repressor / proline dehydrogenase / delta 1-pyrroline-5-carboxylate dehydrogenase: putA (ACM0P2_02675), putA (ACM0P2_13700).
2) (S)-1-Pyrroline-5-carboxylate <=> L-Glutamate 5-semialdehyde. L-Glutamate 5-semialdehyde <=> (S)-1-Pyrroline-5-carboxylate + H2O (R03314). Non-enzymatic.
3) L-Glutamate 5-semialdehyde <=> L-Glutamate. L-Glutamate 5-semialdehyde + NADP+ + H2O <=> L-Glutamate + NADPH + H+ (R13148, EC 1.2.1.88). Catalysed by RHH-type transcriptional regulator, proline utilization regulon repressor / proline dehydrogenase / delta 1-pyrroline-5-carboxylate dehydrogenase: putA.

[GDP-L-Fuc biosynthesis, GDP-Man => GDP-L-Fuc (module M01016, complete in this genome)]
1) GDP-mannose <=> GDP-4-dehydro-6-deoxy-D-mannose. GDP-mannose <=> GDP-4-dehydro-6-deoxy-D-mannose + H2O (R00888, EC 4.2.1.47). Catalysed by GDPmannose 4,6-dehydratase: gmd (ACM0P2_17305).
2) GDP-4-dehydro-6-deoxy-D-mannose <=> GDP-L-fucose. GDP-L-fucose + NADP+ <=> GDP-4-dehydro-6-deoxy-D-mannose + NADPH + H+ (R05692, EC 1.1.1.271). Catalysed by GDP-L-fucose synthase: fcl (ACM0P2_17250).

[Tetrahydrofolate biosynthesis, GTP => THF (module M00126, partly present)]
1) GTP <=> Formamidopyrimidine nucleoside triphosphate. GTP + H2O <=> Formamidopyrimidine nucleoside triphosphate (R00428, EC 3.5.4.16). Catalysed by GTP cyclohydrolase IA: folE (ACM0P2_18175); GTP cyclohydrolase IB: folE2 (ACM0P2_18690).
2) Formamidopyrimidine nucleoside triphosphate <=> 2,5-Diaminopyrimidine nucleoside triphosphate. Formamidopyrimidine nucleoside triphosphate + H2O <=> 2,5-Diaminopyrimidine nucleoside triphosphate + Formate (R05046, EC 3.5.4.16). Catalysed by GTP cyclohydrolase IA: folE; GTP cyclohydrolase IB: folE2.
3) 2,5-Diaminopyrimidine nucleoside triphosphate <=> 2,5-Diamino-6-(5'-triphosphoryl-3',4'-trihydroxy-2'-oxopentyl)-amino-4-oxopyrimidine (R05048, EC 3.5.4.16). Catalysed by GTP cyclohydrolase IA: folE; GTP cyclohydrolase IB: folE2.
4) 2,5-Diamino-6-(5'-triphosphoryl-3',4'-trihydroxy-2'-oxopentyl)-amino-4-oxopyrimidine <=> 7,8-Dihydroneopterin 3'-triphosphate. 7,8-Dihydroneopterin 3'-triphosphate + H2O <=> 2,5-Diamino-6-(5'-triphosphoryl-3',4'-trihydroxy-2'-oxopentyl)-amino-4-oxopyrimidine (R04639, EC 3.5.4.16). Catalysed by GTP cyclohydrolase IA: folE; GTP cyclohydrolase IB: folE2.
5) 7,8-Dihydroneopterin 3'-triphosphate <=> Dihydroneopterin phosphate. Reaction R04638.
6) Dihydroneopterin phosphate <=> 7,8-Dihydroneopterin. Reaction R04621.
7) 7,8-Dihydroneopterin <=> 6-(Hydroxymethyl)-7,8-dihydropterin. 7,8-Dihydroneopterin <=> Glycolaldehyde + 6-(Hydroxymethyl)-7,8-dihydropterin (R03504, EC 4.1.2.25). Catalysed by 7,8-dihydroneopterin aldolase/epimerase/oxygenase: folB (ACM0P2_03145).
8) 6-(Hydroxymethyl)-7,8-dihydropterin <=> 6-Hydroxymethyl-7,8-dihydropterin diphosphate. ATP + 6-(Hydroxymethyl)-7,8-dihydropterin <=> AMP + 6-Hydroxymethyl-7,8-dihydropterin diphosphate (R03503, EC 2.7.6.3). Catalysed by 2-amino-4-hydroxy-6-hydroxymethyldihydropteridine diphosphokinase: folK (ACM0P2_03150), folK (ACM0P2_17920).
9) From the product of step 7: 6-(Hydroxymethyl)-7,8-dihydropterin <=> Dihydropteroate. 6-(Hydroxymethyl)-7,8-dihydropterin + 4-Aminobenzoate <=> Dihydropteroate + H2O (R03066, EC 2.5.1.15). Catalysed by dihydropteroate synthase: folP (ACM0P2_09395).
10) From the product of step 8: 6-Hydroxymethyl-7,8-dihydropterin diphosphate <=> Dihydropteroate. 6-Hydroxymethyl-7,8-dihydropterin diphosphate + 4-Aminobenzoate <=> Diphosphate + Dihydropteroate (R03067, EC 2.5.1.15). Catalysed by dihydropteroate synthase: folP.
11) Dihydropteroate <=> Dihydrofolate. Reaction R02237.
12) Dihydrofolate <=> Tetrahydrofolate. Tetrahydrofolate + NAD+ <=> Dihydrofolate + NADH + H+ (R00936, EC 1.5.1.3). Catalysed by dihydrofolate reductase: folA (ACM0P2_02620); dihydromonapterin reductase / dihydrofolate reductase: folM (ACM0P2_18180). Alternatively: Tetrahydrofolate + NADP+ <=> Dihydrofolate + NADPH + H+ (R00939, EC 1.5.1.3). Catalysed by dihydrofolate reductase: folA; dihydromonapterin reductase / dihydrofolate reductase: folM.

[Deoxyribonucleotide biosynthesis, ADP/GDP/CDP/UDP => dATP/dGTP/dCTP/dUTP (module M00053, partly present)]
1) ADP <=> dADP. dADP + Thioredoxin disulfide + H2O <=> Thioredoxin + ADP (R02017, EC 1.17.4.1). Catalysed by ribonucleoside-diphosphate reductase alpha chain: nrdA (ACM0P2_10935).
2) dADP <=> dATP. ATP + dADP <=> ADP + dATP (R01137, EC 2.7.4.6). Catalysed by nucleoside-diphosphate kinase: ndk.
3) New starting compound: GDP <=> dGDP. dGDP + Thioredoxin disulfide + H2O <=> GDP + Thioredoxin (R02019, EC 1.17.4.1). Catalysed by ribonucleoside-diphosphate reductase alpha chain: nrdA.
4) dGDP <=> dGTP. ATP + dGDP <=> ADP + dGTP (R01857, EC 2.7.4.6). Catalysed by nucleoside-diphosphate kinase: ndk.
5) New starting compound: CDP <=> dCDP. dCDP + Thioredoxin disulfide + H2O <=> Thioredoxin + CDP (R02024, EC 1.17.4.1). Catalysed by ribonucleoside-diphosphate reductase alpha chain: nrdA.
6) dCDP <=> dCTP. ATP + dCDP <=> ADP + dCTP (R02326, EC 2.7.4.6). Catalysed by nucleoside-diphosphate kinase: ndk.
7) New starting compound: UDP <=> dUDP. dUDP + Thioredoxin disulfide + H2O <=> Thioredoxin + UDP (R02018, EC 1.17.4.1). Catalysed by ribonucleoside-diphosphate reductase alpha chain: nrdA.
8) dUDP <=> dUTP. ATP + dUDP <=> ADP + dUTP (R02331, EC 2.7.4.6). Catalysed by nucleoside-diphosphate kinase: ndk.

[KDO2-lipid A biosynthesis, Raetz pathway, LpxL-LpxM type (module M00060, partly present)]
1) UDP-N-acetyl-alpha-D-glucosamine <=> UDP-3-O-(3-hydroxytetradecanoyl)-N-acetylglucosamine. (3R)-3-Hydroxytetradecanoyl-[acyl-carrier protein] + UDP-N-acetyl-alpha-D-glucosamine <=> Acyl-carrier protein + UDP-3-O-(3-hydroxytetradecanoyl)-N-acetylglucosamine (R04567, EC 2.3.1.129). Catalysed by UDP-N-acetylglucosamine acyltransferase: lpxA (ACM0P2_04855).
2) UDP-3-O-(3-hydroxytetradecanoyl)-N-acetylglucosamine <=> UDP-3-O-(3-hydroxytetradecanoyl)-D-glucosamine. UDP-3-O-(3-hydroxytetradecanoyl)-N-acetylglucosamine + H2O <=> UDP-3-O-(3-hydroxytetradecanoyl)-D-glucosamine + Acetate (R04587, EC 3.5.1.108). Catalysed by UDP-3-O-[3-hydroxymyristoyl] N-acetylglucosamine deacetylase: lpxC (ACM0P2_14810).
3) UDP-3-O-(3-hydroxytetradecanoyl)-D-glucosamine <=> UDP-2,3-bis(3-hydroxytetradecanoyl)glucosamine. UDP-3-O-(3-hydroxytetradecanoyl)-D-glucosamine + (3R)-3-Hydroxytetradecanoyl-[acyl-carrier protein] <=> UDP-2,3-bis(3-hydroxytetradecanoyl)glucosamine + Acyl-carrier protein (R04550, EC 2.3.1.191). Catalysed by UDP-3-O-[3-hydroxymyristoyl] glucosamine N-acyltransferase: lpxD (ACM0P2_13205).
4) UDP-2,3-bis(3-hydroxytetradecanoyl)glucosamine <=> Lipid X. UDP-2,3-bis(3-hydroxytetradecanoyl)glucosamine + H2O <=> UMP + Lipid X (R04549, EC 3.6.1.54). Catalysed by UDP-2,3-diacylglucosamine hydrolase: lpxH (ACM0P2_12350).
5) UDP-2,3-bis(3-hydroxytetradecanoyl)glucosamine + Lipid X <=> Lipid A disaccharide. UDP-2,3-bis(3-hydroxytetradecanoyl)glucosamine + Lipid X <=> UDP + Lipid A disaccharide (R04606, EC 2.4.1.182). Catalysed by lipid-A-disaccharide synthase: lpxB (ACM0P2_04860).
6) Lipid A disaccharide <=> 2,3,2'3'-Tetrakis(3-hydroxytetradecanoyl)-D-glucosaminyl-1,6-beta-D-glucosamine 1,4'-bisphosphate. ATP + Lipid A disaccharide <=> ADP + 2,3,2'3'-Tetrakis(3-hydroxytetradecanoyl)-D-glucosaminyl-1,6-beta-D-glucosamine 1,4'-bisphosphate (R04657, EC 2.7.1.130). Catalysed by tetraacyldisaccharide 4'-kinase: lpxK (ACM0P2_09965).
7) 2,3,2'3'-Tetrakis(3-hydroxytetradecanoyl)-D-glucosaminyl-1,6-beta-D-glucosamine 1,4'-bisphosphate <=> 3-Deoxy-D-manno-octulosonyl-lipid IV(A). Reaction R04658.
8) 3-Deoxy-D-manno-octulosonyl-lipid IV(A) <=> KDO2-lipid IVA. Reaction R05074.
9) KDO2-lipid IVA <=> Lauroyl-KDO2-lipid IV(A). Dodecanoyl-[acyl-carrier protein] + KDO2-lipid IVA <=> Lauroyl-KDO2-lipid IV(A) + Acyl-carrier protein (R05146, EC 2.3.1.241). Catalysed by Kdo2-lipid IVA lauroyltransferase/acyltransferase: lpxL (ACM0P2_14125).
10) Lauroyl-KDO2-lipid IV(A) <=> KDO2-lipid A. Reaction R05075.

[PreQ1 biosynthesis, GTP => 7-Aminomethyl-7-deazaguanine (module M00988, partly present)]
1) GTP <=> Formamidopyrimidine nucleoside triphosphate. Reaction R00428 (folE, folE2), as in step 1 of module M00126.
2) Formamidopyrimidine nucleoside triphosphate <=> 2,5-Diaminopyrimidine nucleoside triphosphate. Reaction R05046 (folE, folE2), as in step 2 of module M00126.
3) 2,5-Diaminopyrimidine nucleoside triphosphate <=> 2,5-Diamino-6-(5'-triphosphoryl-3',4'-trihydroxy-2'-oxopentyl)-amino-4-oxopyrimidine. Reaction R05048 (folE, folE2), as in step 3 of module M00126.
4) 2,5-Diamino-6-(5'-triphosphoryl-3',4'-trihydroxy-2'-oxopentyl)-amino-4-oxopyrimidine <=> 7,8-Dihydroneopterin 3'-triphosphate. Reaction R04639 (folE, folE2), as in step 4 of module M00126.
5) 7,8-Dihydroneopterin 3'-triphosphate <=> 6-Carboxy-5,6,7,8-tetrahydropterin. Reaction R09959.
6) 6-Carboxy-5,6,7,8-tetrahydropterin <=> 7-Carboxy-7-carbaguanine. 6-Carboxy-5,6,7,8-tetrahydropterin <=> 7-Carboxy-7-carbaguanine + Ammonia (R10002, EC 4.3.99.3). Catalysed by 7-carboxy-7-deazaguanine synthase: queE (ACM0P2_06365).
7) 7-Carboxy-7-carbaguanine <=> 7-Cyano-7-carbaguanine. 2 ATP + Ammonia + 7-Carboxy-7-carbaguanine <=> 2 AMP + 2 Diphosphate + 7-Cyano-7-carbaguanine (R09978, EC 6.3.4.20). Catalysed by 7-cyano-7-deazaguanine synthase: queC (ACM0P2_06360).
8) 7-Cyano-7-carbaguanine <=> 7-Aminomethyl-7-carbaguanine. 7-Aminomethyl-7-carbaguanine + 2 NADP+ <=> 7-Cyano-7-carbaguanine + 2 NADPH + 2 H+ (R07605, EC 1.7.1.13). Catalysed by 7-cyano-7-deazaguanine reductase: queF (ACM0P2_04735).

[Methionine biosynthesis, aspartate => homoserine => methionine (module M00017, partly present)]
1) L-Aspartate <=> 4-Phospho-L-aspartate. Reaction R00480 (lysC, thrA), as in step 1 of module M00016.
2) 4-Phospho-L-aspartate <=> L-Aspartate 4-semialdehyde. Reaction R02291.
3) L-Aspartate 4-semialdehyde <=> L-Homoserine. L-Homoserine + NAD+ <=> L-Aspartate 4-semialdehyde + NADH + H+ (R01773, EC 1.1.1.3). Catalysed by bifunctional aspartokinase / homoserine dehydrogenase 1: thrA. Alternatively: L-Homoserine + NADP+ <=> L-Aspartate 4-semialdehyde + NADPH + H+ (R01775, EC 1.1.1.3). Catalysed by bifunctional aspartokinase / homoserine dehydrogenase 1: thrA.
4) L-Homoserine <=> O-Succinyl-L-homoserine. Succinyl-CoA + L-Homoserine <=> CoA + O-Succinyl-L-homoserine (R01777, EC 2.3.1.46). Catalysed by homoserine O-succinyltransferase/O-acetyltransferase: metA (ACM0P2_05400).
5) O-Succinyl-L-homoserine <=> L-Cystathionine. Reaction R03260.
6) From the product of step 3: L-Homoserine <=> O-Phospho-L-homoserine. ATP + L-Homoserine <=> ADP + O-Phospho-L-homoserine (R01771, EC 2.7.1.39). Catalysed by homoserine kinase: thrB (ACM0P2_15145).
7) O-Phospho-L-homoserine <=> L-Cystathionine. Reaction R13363.
8) L-Cystathionine <=> L-Homocysteine. Reaction R01286.
9) L-Homocysteine <=> L-Methionine. 5-Methyltetrahydrofolate + L-Homocysteine <=> Tetrahydrofolate + L-Methionine (R00946, EC 2.1.1.13). Catalysed by 5-methyltetrahydrofolate--homocysteine methyltransferase: metH (ACM0P2_05410).

[Siroheme biosynthesis, glutamyl-tRNA => siroheme (module M00846, partly present)]
1) L-Glutamyl-tRNA(Glu) <=> (S)-4-Amino-5-oxopentanoate. Reaction R04109 (hemA), as in step 2 of module M00121.
2) (S)-4-Amino-5-oxopentanoate <=> 5-Aminolevulinate. Reaction R02272.
3) 5-Aminolevulinate <=> Porphobilinogen. Reaction R00036 (hemB), as in step 4 of module M00121.
4) Porphobilinogen <=> Hydroxymethylbilane. Reaction R00084 (hemC), as in step 5 of module M00121.
5) Hydroxymethylbilane <=> Uroporphyrinogen III. Reaction R03165.
6) Uroporphyrinogen III <=> Precorrin 2. 2 S-Adenosyl-L-methionine + Uroporphyrinogen III <=> 2 S-Adenosyl-L-homocysteine + Precorrin 2 (R03194, EC 2.1.1.107). Catalysed by uroporphyrin-III C-methyltransferase / precorrin-2 dehydrogenase / sirohydrochlorin ferrochelatase: cysG (ACM0P2_02785), cobA (ACM0P2_02975).
7) Precorrin 2 <=> Sirohydrochlorin. Precorrin 2 + NAD+ <=> Sirohydrochlorin + NADH + H+ (R03947, EC 1.3.1.76). Catalysed by uroporphyrin-III C-methyltransferase / precorrin-2 dehydrogenase / sirohydrochlorin ferrochelatase: cysG, cobA.
8) Sirohydrochlorin <=> Siroheme. Siroheme + 2 H+ <=> Fe2+ + Sirohydrochlorin (R02864, EC 4.99.1.4). Catalysed by uroporphyrin-III C-methyltransferase / precorrin-2 dehydrogenase / sirohydrochlorin ferrochelatase: cysG, cobA.
